A KEGG organism pathway
Organism: Cronobacter sakazakii Sp291 (Prokaryotes > Bacteria > Enterobacteria > Cronobacter)
Genes are placed on KEGG's reference pathway by orthology. The organism may not use every step.

Reactions
L-Aspartate => L-Asparagine. ATP + L-Aspartate + Ammonia <=> AMP + Diphosphate + L-Asparagine (R00483, EC 6.3.1.1). Catalysed by aspartate--ammonia ligase: CSSP291_18625.
L-Asparagine => L-Aspartate. L-Asparagine + H2O <=> L-Aspartate + Ammonia (R00485, EC 3.5.1.1). Catalysed by L-asparaginase: ansA (CSSP291_10275).
3-Cyano-L-alanine => gamma-Glutamyl-beta-cyanoalanine. 3-Cyano-L-alanine + L-Glutamate <=> gamma-Glutamyl-beta-cyanoalanine + H2O (R03970, EC 2.3.2.2). Catalysed by gamma-glutamyltranspeptidase / glutathione hydrolase: ggt (CSSP291_19790).
3-Aminopropiononitrile => gamma-Glutamyl-beta-aminopropiononitrile. 3-Aminopropiononitrile + L-Glutamate <=> gamma-Glutamyl-beta-aminopropiononitrile + H2O (R03971, EC 2.3.2.2). Catalysed by gamma-glutamyltranspeptidase / glutathione hydrolase: ggt.
Dhurrin => (S)-4-Hydroxymandelonitrile. Dhurrin + H2O <=> (S)-4-Hydroxymandelonitrile + beta-D-Glucose (R10035, EC 3.2.1.21). Catalysed by beta-glucosidase: CSSP291_05275.
Glycine <=> L-Serine. 5,10-Methylenetetrahydrofolate + Glycine + H2O <=> Tetrahydrofolate + L-Serine (R00945, EC 2.1.2.1). Catalysed by glycine hydroxymethyltransferase: glyA (CSSP291_03505).
Prunasin => Mandelonitrile. Prunasin + H2O <=> Mandelonitrile + D-Glucose (R02558, EC 3.2.1.21). Catalysed by beta-glucosidase: CSSP291_05275.
Amygdalin => Prunasin. Prunasin + D-Glucose <=> Amygdalin + H2O (R02985, EC 3.2.1.21). Catalysed by beta-glucosidase: CSSP291_05275.
Lotaustralin => (2R)-2-Hydroxy-2-methylbutanenitrile. Lotaustralin + H2O <=> (2R)-2-Hydroxy-2-methylbutanenitrile + beta-D-Glucose (R10039, EC 3.2.1.21). Catalysed by beta-glucosidase: CSSP291_05275.
Linamarin => Acetone cyanohydrin. Linamarin + H2O <=> Acetone cyanohydrin + beta-D-Glucose (R10040, EC 3.2.1.21). Catalysed by beta-glucosidase: CSSP291_05275.

This pathway is Cyanoamino acid metabolism - Cronobacter sakazakii Sp291.
KEGG pathway csz00460
Class: Metabolism > Metabolism of other amino acids
